['L-methionine exchange'] in an organism or community that the file does not name
Subsystem of Empty model structure (CompBtBs/COBRAxy), a genome-scale metabolic model of an organism or community that the file does not name. It holds 1 reaction.

Boundary reactions, extracellular, enters the system: methionine.